One subsystem of L_lactis_NZ9000 (DriesClose/Validation-PaRMMoSaHN), a genome-scale metabolic model of an organism or community that the file does not name: 4 reactions and 1 gene.

1. rxn03391, EC 2.1.1.201
   S-Adenosyl-L-methionine + 2-Hexaprenyl-6-methoxy-1,4-benzoquinone -> H+ + S-Adenosyl-homocysteine + 2-Hexaprenyl-3-methyl-6-methoxy-1,4-benzoquinone  (cytosol)
   Genes: KDHFCO_03975
   KEGG R04983; MetaNetX MNXR109269

2. rxn03397_c0, EC 2.1.1.201
   S-Adenosyl-L-methionine + 2-Octaprenyl-6-methoxy-1,4-benzoquinone -> H+ + S-Adenosyl-homocysteine + 2-Octaprenyl-3-methyl-6-methoxy-1,4-benzoquinone  (cytosol)
   Genes: KDHFCO_03975
   KEGG R04990; MetaNetX MNXR105158

3. 2-Octaprenyl-6-methoxy-benzoquinol methylase, EC 2.1.1.201
   S-Adenosyl-L-methionine + 2-Octaprenyl-6-methoxy-1,4-benzoquinol -> H+ + S-Adenosyl-homocysteine + 2-Octaprenyl3-methyl-6-methoxy- 1,4-benzoquinol  (cytosol)
   Genes: KDHFCO_03975

4. R08774, EC 2.1.1.201
   S-Adenosyl-L-methionine + 2-Polyprenyl-6-methoxy-1,4-benzoquinone -> H+ + S-Adenosyl-homocysteine + 2-Polyprenyl-3-methyl-6-methoxy-1,4-benzoquinone  (cytosol)
   Genes: KDHFCO_03975

Subsystem: ubiquinol-9 biosynthesis (prokaryotic)